Cardiolipin Biosynthesis CL(14:0/18:4(6Z,9Z,12Z,15Z)/22:5(4Z,7Z,10Z,13Z,16Z)/18:0) (PW203133)

Organism: Homo sapiens
Category: Metabolic

Description
Cardiolipin (CL) is an important component of the inner mitochondrial membrane where it constitutes about 20% of the total lipid composition. It is essential for the optimal function of numerous enzymes that are involved in mitochondrial energy metabolism (Wikipedia). Cardiolipin biosynthesis occurs mainly in the mitochondria, but there also exists an alternative synthesis route for CDP-diacylglycerol that takes place in the endoplasmic reticulum. This second route may supplement this pathway. All membrane-localized enzymes are coloured dark green in the image. First, dihydroxyacetone phosphate (or glycerone phosphate) from glycolysis is used by the cytosolic enzyme glycerol-3-phosphate dehydrogenase [NAD(+)] to synthesize sn-glycerol 3-phosphate. Second, the mitochondrial outer membrane enzyme glycerol-3-phosphate acyltransferase esterifies an acyl-group to the sn-1 position of sn-glycerol 3-phosphate to form 1-acyl-sn-glycerol 3-phosphate (lysophosphatidic acid or LPA). Third, the enzyme 1-acyl-sn-glycerol-3-phosphate acyltransferase converts LPA into phosphatidic acid (PA or 1,2-diacyl-sn-glycerol 3-phosphate) by esterifying an acyl-group to the sn-2 position of the glycerol backbone. PA is then transferred to the inner mitochondrial membrane to continue cardiolipin synthesis. Fourth, magnesium-dependent phosphatidate cytidylyltransferase catalyzes the conversion of PA into CDP-diacylglycerol. Fifth, CDP-diacylglycerol--glycerol-3-phosphate 3-phosphatidyltransferase synthesizes phosphatidylglycerophosphate (PGP). Sixth, phosphatidylglycerophosphatase and protein-tyrosine phosphatase dephosphorylates PGP to form phosphatidylglycerol (PG). Last, cardiolipin synthase catalyzes the synthesis of cardiolipin by transferring a phosphatidyl group from a second CDP-diacylglycerol to PG. It requires a divalent metal cation cofactor.

Reactions among these elements
1. Dihydroxyacetone phosphate + NADH => Glycerol 3-phosphate + NAD; catalyst: Glycerol-3-phosphate dehydrogenase [NAD(+)], cytoplasmic (GPD1)
2. Tetradecanoyl-CoA  + Glycerol 3-phosphate => Coenzyme A + LysoPA(14:0/0:0); catalyst: Glycerol-3-phosphate acyltransferase (GPAM), glycerol-3-phosphate acyltransferase
3. LysoPA(14:0/0:0) + Stearidonoyl-CoA => Coenzyme A + PA(14:0/18:4(6Z,9Z,12Z,15Z)); catalyst: 1-Acyl-sn-glycerol-3-phosphate acyltransferase epsilon

Proteins
Glycerol-3-phosphate dehydrogenase [NAD(+)], cytoplasmic (GPD1, P21695); 1-Acyl-sn-glycerol-3-phosphate acyltransferase epsilon (AGPAT5, Q9NUQ2); Phosphatidate cytidylyltransferase 2 (CDS2, O95674); CDP-diacylglycerol--glycerol-3-phosphate 3-phosphatidyltransferase, mitochondrial (PGS1, Q32NB8); Phosphatidylglycerophosphatase and protein-tyrosine phosphatase 1 (PTPMT1, Q8WUK0); Cardiolipin synthase (CRLS1, Q9UJA2); Glycerol-3-phosphate acyltransferase

Genes in the diagram
GPAM

Metabolites
CDP-DG(22:5(4Z,7Z,10Z,13Z,16Z)/18:0); Coenzyme A; Cytidine monophosphate; Cytidine triphosphate; Dihydroxyacetone phosphate; Glycerol 3-phosphate; Hydrogen Ion; LysoPA(14:0/0:0); NAD; NADH; PA(14:0/18:4(6Z,9Z,12Z,15Z)); PG(16:0/16:0); Phosphate; Pyrophosphate; Stearidonoyl-CoA; Tetradecanoyl-CoA ; Water

References
PMID 16678169, PMID 21173190, PMID 22409430, PMID 16460752